One subsystem of AGORA 1.03 Staphylococcus lugdunensis HKU09-01, a genome-scale metabolic model of Staphylococcus lugdunensis HKU09-01: 25 reactions and 28 genes.

- 1-Pyrroline-4-hydroxy-2-carboxylate + H2O + H+ <-> 2,5-Dioxopentanoate + Ammonium in the cytosol. 1-Pyrroline-4-hydroxy-2-carboxylate aminohydrolase (decyclizing), encoded by g.3016.peg.470.
- N(2)-acetyl-L-ornithine + Carbamoyl phosphate -> N-Acetyl-L-citrulline + phosphate in the cytosol. N-acetylornithine carbamoyltransferase, encoded by g.3016.peg.916.
- Allophanate + H2O + 3 H+ -> 2 CO2 + 2 Ammonium in the cytosol. allophanate hydrolase (EC 3.5.1.54), encoded by (g.3016.peg.1713 or g.3016.peg.812) and (g.3016.peg.1564 or g.3016.peg.213).
- L-argininium(1+) + H2O -> L-citrulline + Ammonium in the cytosol. Arginine deiminase, encoded by g.3016.peg.1738 or g.3016.peg.1738.
- NADPH + 2 N-(omega)-Hydroxyarginine + 2 O2 <-> 2 L-citrulline + 2 H2O + H+ + NADP+ + 2 Nitric oxide in the cytosol. N-(omega)-Hydroxyarginine,NADPH:oxygen oxidoreductase (nitric-oxide-forming), encoded by g.3016.peg.2151.
- L-argininium(1+) + H+ -> agmatinium(2+) + CO2 in the cytosol. arginine decarboxylase (EC 4.1.1.19), encoded by g.3016.peg.1586.
- 2-Oxoglutarate + erythro-4-hydroxy-L-glutamate(1-) -> 4-hydroxy-2-oxoglutarate(2-) + L-glutamate(1-) in the cytosol. L-Erythro-4-Hydroxyglutamate:2-Oxoglutarate Aminotransferase (EC 2.6.1.23), encoded by g.3016.peg.2031 or g.3016.peg.1064.
- 4-hydroxy-2-oxoglutarate(2-) <-> glyoxylate + pyruvate in the cytosol. 2-dehydro-3-deoxy-phosphogluconate aldolase (EC 4.1.3.16, 4.1.3.42), encoded by (g.3016.peg.373 and g.3016.peg.373) or g.3016.peg.373.
- N(2)-acetyl-L-ornithine + L-glutamate(1-) <-> N-acetyl-L-glutamate(2-) + Ornithine in the cytosol. ornithine transacetylase (EC 2.3.1.35), encoded by 698737.3.peg.355.
- Ornithine + Succinate -> H2O + N2-Succinyl-L-ornithine in the cytosol. putative succinylornthine synthesis (hypothetical reaction), no gene assigned.
- Carbamoyl phosphate + N2-Succinyl-L-ornithine -> phosphate + N-succinyl-L-citrulline in the cytosol. N-succinyl-L-ornithine transcarbamylase, no gene assigned.
- H2O + N-succinyl-L-citrulline -> L-citrulline + H+ + Succinate in the cytosol. N-succinyl-L-citrulline desuccinylase (spontaneous), no gene assigned.
- Ornithine -> Ammonium + L-proline in the cytosol. ornithine cyclodeaminase (EC 4.3.1.12), encoded by 698737.3.peg.2282.
- NADP+ + L-proline <-> 1-Pyrroline-5-carboxylate + 2 H+ + NADPH in the cytosol. L-ProlineNADP+ 5-oxidoreductase, encoded by 698737.3.peg.1348.
- NAD+ + L-proline -> 1-Pyrroline-5-carboxylate + 2 H+ + NADH in the cytosol. L-ProlineNAD+ 5-Oxidoreductase (EC 1.5.1.2, 1.5.99.8), encoded by g.3016.peg.698.
- FAD + L-proline -> 1-Pyrroline-5-carboxylate + FADH2 + H+ in the cytosol. Proline Dehydrogenase (EC 1.5.-.-, 1.5.99.8), encoded by g.3016.peg.482.
- gamma-glutamyl-gamma-butyraldehyde + H2O + NADP+ <-> gamma-glutamyl-gamma aminobutyric acid + 2 H+ + NADPH in the cytosol. gamma-glutamyl-gamma aminobutyric acid dehydrogenase (EC 1.2.1.-), encoded by g.3016.peg.909.
- gamma-glutamyl-gamma-butyraldehyde + H2O + NAD+ <-> gamma-glutamyl-gamma aminobutyric acid + 2 H+ + NADH in the cytosol. Gamma-glutamyl-gamma aminobutyric acid dehydrogenase, NAD, encoded by g.3016.peg.909.
- 5-Methylthioadenosine + H2O -> 5-Methylthio-D-ribose + Adenine in the cytosol. methylthioadenosine nucleosidase (EC 3.2.2.16, 3.2.2.9), encoded by g.3016.peg.232 and g.3016.peg.232.
- L-argininium(1+) + H+ + NADPH + O2 -> H2O + NADP+ + N-(omega)-Hydroxyarginine in the cytosol. Nitric Oxide Synthase (Intermediate Forming) (EC 1.14.13.39), encoded by g.3016.peg.2151.
- trans-4-hydroxy-L-proline + FAD <-> L-1-Pyrroline-3-hydroxy-5-carboxylate + FADH2 + H+ in the cytosol. Proline dehydrogenase (trans-4-Hydroxy-L-proline), encoded by g.3016.peg.482 or g.3016.peg.2057.
- 2 H2O + 2 H+ + N2-Succinyl-L-arginine -> CO2 + 2 Ammonium + N2-Succinyl-L-ornithine in the cytosol. Succinylarginine dihydrolase (EC 3.5.3.23), encoded by g.3016.peg.1738.
- Acetyl-CoA + Spermidine -> N(1)-acetylspermidinium(2+) + CoA + H+ in the cytosol. Spermidine acetyltransferase (EC 2.3.1.57), encoded by g.3016.peg.1890.
- Acetyl-CoA + Spermidine -> CoA + H+ + N(8)-acetylspermidinium(2+) in the cytosol. Spermidine acetyltransferase (N8) (EC 2.3.1.57, 2.6.1.29), encoded by g.3016.peg.1890.
- H2O + 2 H+ + Urea -> CO2 + 2 Ammonium in the cytosol. urease (EC 3.5.1.5), encoded by (g.3016.peg.2467 and g.3016.peg.2204 and g.3016.peg.2286) or (g.3016.peg.2130 and g.3016.peg.2444 and g.3016.peg.2066 and g.3016.peg.2351).

Genes: g.3016.peg.470, g.3016.peg.916, g.3016.peg.1713, g.3016.peg.812, g.3016.peg.1564, g.3016.peg.213, g.3016.peg.1738, g.3016.peg.1586, g.3016.peg.373, g.3016.peg.2031, g.3016.peg.1064, g.3016.peg.909, g.3016.peg.232, g.3016.peg.2151, 698737.3.peg.2282, 698737.3.peg.355, 698737.3.peg.1348, g.3016.peg.698, g.3016.peg.482, g.3016.peg.2057, g.3016.peg.1890, g.3016.peg.2467, g.3016.peg.2204, g.3016.peg.2286, g.3016.peg.2130, g.3016.peg.2444, g.3016.peg.2066, g.3016.peg.2351

Subsystem: Arginine and proline metabolism